Synechocystis sp. PCC 6803 (krotlkpt/syn6803): Nucleotide Salvage Pathway
Organism: Synechocystis sp. PCC 6803
41 reactions and 22 genes.
The model file names no subsystems; reactions are grouped by the subsystem or pathway that their identifiers have in BiGG, VMH, KEGG or MetaCyc, so a group may be only a fragment of its pathway.

- Carbamate + 2 H+ => NH3 + CO2 in the cytosol. Carbamate deaminase (EC 3.5.1.110, 4.2.1.104), no gene assigned.
- ATP + Nicotinate D-ribonucleotide + H+ <=> Diphosphate + Deamino-NAD+ in the cytosol. Nicotinate-nucleotide adenylyltransferase (EC 2.7.7.1), encoded by sll1916 or slr0787.
- Thioredoxin + ADP => dADP + Thioredoxin disulfide + H2O in the cytosol. Ribonucleoside-diphosphate reductase (ADP) (EC 1.17.4.1), encoded by slr0591 and slr1164.
- ATP + dADP <=> ADP + dATP in the cytosol. Nucleoside-diphosphate kinase (ATP:dADP) (EC 2.7.4.6), encoded by sll1852.
- ATP + dAMP <=> ADP + dADP in the cytosol. Deoxyadenylate kinase (EC 2.7.4.3), encoded by sll1815 or sll1059.
- dAMP + H2O <=> Deoxyadenosine + Orthophosphate in the cytosol. 5'-nucleotidase (dAMP) (EC 3.1.3.5), encoded by sll1108 or sll1459.
- GDP + Thioredoxin => dGDP + Thioredoxin disulfide + H2O in the cytosol. Ribonucleoside-diphosphate reductase (GDP) (EC 1.17.4.1), encoded by slr0591 and slr1164.
- ATP + dGDP <=> ADP + dGTP in the cytosol. Nucleoside-diphosphate kinase (ATP:dGDP) (EC 2.7.4.6), encoded by sll1852.
- dGTP + H2O <=> Deoxyguanosine + Triphosphate in the cytosol. Nucleoside triphosphate tripolyhydrolase (EC 3.1.5.1), encoded by sll0398.
- ATP + dGMP <=> ADP + dGDP in the cytosol. Deoxyguanylate kinase (dGMP:ATP) (EC 2.7.4.8), encoded by slr1123.
- AMP + Diphosphate <=> Adenine + 5-Phospho-alpha-D-ribose 1-diphosphate in the cytosol. Adenine phosphoribosyltransferase (EC 2.4.2.7), encoded by sll1430.
- GMP + Diphosphate <=> Guanine + 5-Phospho-alpha-D-ribose 1-diphosphate in the cytosol. Guanine phosphoribosyltransferase (EC 2.4.2.7), encoded by sll1430.
- UMP + Diphosphate <=> Uracil + 5-Phospho-alpha-D-ribose 1-diphosphate in the cytosol. Uracil phosphoribosyltransferase (EC 2.4.2.9), encoded by sll0368 or sll1035.
- ATP + GDP <=> ADP + GTP in the cytosol. Nucleoside-diphosphate kinase (ATP:GDP) (EC 2.7.4.6), encoded by sll1852.
- AMP + H2O <=> Adenosine + Orthophosphate in the cytosol. 5'-nucleotidase (AMP) (EC 3.1.3.5), encoded by sll1459 or sll1108.
- ATP + AMP <=> 2 ADP in the cytosol. Adenylate kinase (EC 2.7.4.3), encoded by sll1815 or sll1059.
- Xanthosine 5'-phosphate + H2O => Xanthosine + Orthophosphate in the cytosol. 5'-nucleotidase (XMP) (EC 3.1.3.5), encoded by sll1108 or sll1459.
- dGMP + H2O => Deoxyguanosine + Orthophosphate in the cytosol. 5'-nucleotidase (dGMP) (EC 3.1.3.5), encoded by sll1108 or sll1459.
- IMP + H2O => Inosine + Orthophosphate in the cytosol. 5'-nucleotidase (IMP) (EC 3.1.3.5), encoded by sll1108 or sll1459.
- ATP => 3',5'-Cyclic AMP + Diphosphate in the cytosol. Adenylate cyclase (EC 4.6.1.1), encoded by sll0646 or slr1991 or sll1161 or slr0698.
- GTP => 3',5'-Cyclic GMP + Diphosphate in the cytosol. Guanylate cyclase (EC 4.6.1.1), encoded by sll0646 or slr1991 or sll1161 or slr0698.
- ATP + CMP <=> ADP + CDP in the cytosol. Cytidylate kinase (CMP) (EC 2.7.4.14), encoded by sll1249.
- ATP + CDP <=> ADP + CTP in the cytosol. Nucleoside-diphosphate kinase (ATP:CDP) (EC 2.7.4.6), encoded by sll1852.
- Thioredoxin + CDP => dCDP + Thioredoxin disulfide + H2O in the cytosol. Ribonucleoside-diphosphate reductase (CDP) (EC 1.17.4.1), encoded by slr0591 and slr1164.
- ATP + dCDP <=> ADP + dCTP in the cytosol. Nucleoside-diphosphate kinase (ATP:dCDP) (EC 2.7.4.6), encoded by sll1852.
- ATP + dCMP <=> ADP + dCDP in the cytosol. Cytidylate kinase (dCMP) (EC 2.7.4.14), encoded by sll1249.
- ATP + UMP <=> ADP + UDP in the cytosol. UMP kinase (EC 2.7.4.22), encoded by sll1249 or sll0144.
- ATP + UDP <=> ADP + UTP in the cytosol. Nucleoside-diphosphate kinase (ATP:UDP) (EC 2.7.4.6), encoded by sll1852.
- ATP + dTMP <=> ADP + dTDP in the cytosol. DTMP kinase (EC 2.7.4.9), encoded by slr0379.
- ATP + dTDP <=> ADP + dTTP in the cytosol. Nucleoside-diphosphate kinase (ATP:dTDP) (EC 2.7.4.6), encoded by sll1852.
- ATP + dUMP <=> ADP + dUDP in the cytosol. Uridylate kinase (dUMP) (EC 2.7.4.9), encoded by slr0379.
- ATP + dUDP <=> ADP + dUTP in the cytosol. Nucleoside-diphosphate kinase (ATP:dUDP) (EC 2.7.4.6), encoded by sll1852.
- GTP + H2O => GMP + Diphosphate + H+ in the cytosol. DUTPDP (EC 3.6.1.66), encoded by sll1005.
- ATP + GMP <=> ADP + GDP in the cytosol. Guanylate kinase (GMP:ATP) (EC 2.7.4.8), encoded by slr1123.
- GMP + H2O => Guanosine + Orthophosphate in the cytosol. 5'-nucleotidase (GMP) (EC 3.1.3.5), encoded by sll1108 or sll1459.
- Thioredoxin + UDP => dUDP + Thioredoxin disulfide + H2O in the cytosol. Ribonucleoside-diphosphate reductase (UDP) (EC 1.17.4.1), encoded by slr0591 and slr1164.
- dUMP + H2O => Deoxyuridine + Orthophosphate in the cytosol. 5'-nucleotidase (dUMP) (EC 3.1.3.5), encoded by sll1108 or sll1459.
- CMP + H2O => Cytidine + Orthophosphate in the cytosol. 5'-nucleotidase (CMP) (EC 3.1.3.5), encoded by sll1108 or sll1459.
- UMP + H2O => Uridine + Orthophosphate in the cytosol. 5'-nucleotidase (UMP) (EC 3.1.3.5), encoded by sll1108 or sll1459.
- dCMP + H2O => Deoxycytidine + Orthophosphate in the cytosol. 5'-nucleotidase (dCMP) (EC 3.1.3.5), encoded by sll1108 or sll1459.
- dTMP + H2O => Thymidine + Orthophosphate in the cytosol. 5'-nucleotidase (dTMP) (EC 3.1.3.5), encoded by sll1108 or sll1459.